One subsystem of Roseibacterium-elongatum (paromita98/RECONSTRUCTION-OF-GENOME-SCALE-METABOLIC-MODEL), a genome-scale metabolic model of Roseicyclus elongatus: 10 reactions and 5 genes.

reaction | equation | compartment | EC | gene rule | PMID
sn-Glycerol-3-phosphate:NAD+ 2-oxidoreductase | H+ + NADH + Glycerone-phosphate => NAD + Glycerol-3-phosphate | cytosol | 1.1.1.94 | NZ_CP004372_1_1693196_1692189 | -
ADP-glucose:sn-glycerol-3-phosphate 2-b-D-glucosyltransferase | H+ + Glycerol-3-phosphate + ADPglucose <=> ADP + 2-(beta-D-Glucosyl)-sn-glycerol 3-phosphate | cytosol | 2.4.1.213 | NZ_CP004372_1_1691323_1689881 | -
2-(beta-D-glucosyl)-sn-glycerol-3-phosphate phosphohydrolase | H2O + 2-(beta-D-Glucosyl)-sn-glycerol 3-phosphate => Phosphate + H+ + 2-(beta-D-Glucosyl)-sn-glycerol | cytosol | 3.1.3.69 | - | -
sn-Glycerol-3-phosphate:NADP+ 2-oxidoreductase | H+ + NADPH + Glycerone-phosphate => NADP + Glycerol-3-phosphate | cytosol | 1.1.1.94 | NZ_CP004372_1_1693196_1692189 | -
ATP:alpha-D-glucose-1-phosphate adenylyltransferase | ATP + Glucose-1-phosphate <=> PPi + ADPglucose | cytosol | 2.7.7.27 | NZ_CP004372_1_2124468_2125691 | -
alpha-D-Glucose 1-phosphate 1,6-phosphomutase | Glucose-1-phosphate <=> D-glucose-6-phosphate | cytosol | 5.4.2.2, 2.7.5.1 | NZ_CP004372_1_2192197_2190839 | -
D-Ribose 1,5-phosphomutase | Ribose 1-phosphate <=> ribose-5-phosphate | cytosol | 5.4.2.2, 2.7.5.1 | NZ_CP004372_1_2192197_2190839 or NZ_CP004372_1_3513180_3512005 | -
alpha-D-Hexose 1-phosphate 1,6-phosphomutase | alpha-D-Hexose 1-phosphate <=> alpha-D-Hexose 6-phosphate | cytosol | 5.4.2.2, 2.7.5.1 | NZ_CP004372_1_2192197_2190839 | -
alpha-D-glucose 1,6-phosphomutase | Glucose-1-phosphate <=> beta-D-Glucose 6-phosphate | cytosol | 5.4.2.2, 2.7.5.1 | NZ_CP004372_1_2192197_2190839 | -
D-Ribose 1,5-phosphomutase | Ribose 1-phosphate <=> alpha-D-Ribose 5-phosphate | cytosol | 5.4.2.2, 2.7.5.1 | NZ_CP004372_1_2192197_2190839 or NZ_CP004372_1_3513180_3512005 | -

Genes: NZ_CP004372_1_1693196_1692189, NZ_CP004372_1_2124468_2125691, NZ_CP004372_1_2192197_2190839, NZ_CP004372_1_3513180_3512005, NZ_CP004372_1_1691323_1689881

Subsystem: glucosylglycerol biosynthesis